De Novo Triacylglycerol Biosynthesis TG(15:0/14:1(9Z)/20:1(11Z)) (SMP0017111, PW017986)

Organism: Homo sapiens
Category: Metabolite Pathway / Metabolic

Reactions and transport
1. NADH + Dihydroxyacetone phosphate + Hydrogen Ion => NAD + Glycerol 3-phosphate; enzyme: Glycerol-3-phosphate dehydrogenase [NAD(+)], cytoplasmic (GPD1)
2. Pentadecanoyl-CoA + Glycerol 3-phosphate => Coenzyme A + LPA(15:0/0:0); enzyme: Glycerol-3-phosphate acyltransferase 1, mitochondrial (GPAM)
3. Myristoleoyl-CoA + LPA(15:0/0:0) => Coenzyme A + PA(15:0/14:1(9Z)); enzyme: 1-acyl-sn-glycerol-3-phosphate acyltransferase alpha (AGPAT1)
4. PA(15:0/14:1(9Z)) + Water => Phosphate + DG(15:0/14:1(9Z)/0:0); enzyme: Phosphatidate phosphatase LPIN1 (LPIN1)
5. Gondoyl-CoA + DG(15:0/14:1(9Z)/0:0) => Coenzyme A + TG(15:0/14:1(9Z)/20:1(11Z)); enzyme: Diacylglycerol O-acyltransferase 1 (DGAT1)

Linked pathways
Glycolysis via Dihydroxyacetone phosphate

Proteins
Glycerol-3-phosphate acyltransferase 1, mitochondrial (GPAM, Q9HCL2); Glycerol-3-phosphate dehydrogenase [NAD(+)], cytoplasmic (GPD1, P21695); 1-acyl-sn-glycerol-3-phosphate acyltransferase alpha (AGPAT1, Q99943); Diacylglycerol O-acyltransferase 1 (DGAT1, O75907); Phosphatidate phosphatase LPIN1 (LPIN1, Q14693)

Metabolites
Coenzyme A; DG(15:0/14:1(9Z)/0:0); Dihydroxyacetone phosphate; Glycerol 3-phosphate; Gondoyl-CoA; Hydrogen Ion; LPA(15:0/0:0); Myristoleoyl-CoA; NAD; NADH; PA(15:0/14:1(9Z)); Pentadecanoyl-CoA; Phosphate; TG(15:0/14:1(9Z)/20:1(11Z)); Water

Summary
A triglyceride (TG, triacylglycerol, TAG, or triacylglyceride) is an ester derived from glycerol and three fatty acids. Triglycerides are the main constituents of body fat in humans and other animals, as well as vegetable fat. They are also present in the blood to enable the bidirectional transference of adipose fat and blood glucose from the liver, and are a major component of human skin oils. (Wikipedia) De novo biosynthesis of triglycerides is also known as the phosphatidic acid pathway, and it is mainly associated with the liver and adipose tissue. All membrane-localized enzymes are coloured dark green in the image. First, dihydroxyacetone phosphate (or glycerone phosphate) from glycolysis is used by the cytosolic enzyme glycerol-3-phosphate dehydrogenase [NAD(+)] to synthesize sn-glycerol 3-phosphate. Second, the mitochondrial outer membrane enzyme glycerol-3-phosphate acyltransferase esterifies an acyl-group to the sn-1 position of sn-glycerol 3-phosphate to form 1-acyl-sn-glycerol 3-phosphate (lysophosphatidic acid or LPA). The next three steps are localized to the endoplasmic reticulum membrane. The enzyme 1-acyl-sn-glycerol-3-phosphate acyltransferase converts LPA into phosphatidic acid (1,2-diacyl-sn-glycerol 3-phosphate) by esterifying an acyl-group to the sn-2 position of the glycerol backbone. Next, magnesium-dependent phosphatidate phosphatase catalyzes the conversion of phosphatidic acid into diacylglycerol. Last, the enzyme diacylglycerol O-acyltransferase synthesizes triacylglycerol from diacylglycerol and a fatty acyl-CoA.

References
PMID 18238778, PMID 21873652, PMID 16214399, PMID 8944226, PMID 24549054, PMID 7772607, PMID 14702039, PMID 17974005